Clostridiales sp. 1_7_47FAA (cgj-tang/MAMBO_MCMC_run): Purine catabolism
Organism: unclassified Eubacteriales
5 reactions and 15 genes.
The model file names no subsystems; reactions are grouped by the subsystem or pathway that their identifiers have in BiGG, VMH, KEGG or MetaCyc, so a group may be only a fragment of its pathway.

1. 5aizc decarboxylase, EC 4.1.1.21
   5-amino-1-(5-phospho-D-ribosyl)imidazole-4-carboxylate + proton -> 5-amino-1-(5-phospho-D-ribosyl)imidazole + carbon dioxide  (cytosol)
   Genes: 0000000.0.peg.2475 [g36]

2. R06605 (unclear reaction, KEGG)
   5-Hydroxy-2-oxo-4-ureido-2,5-dihydro-1H-imidazole-5-carboxylate + proton -> (R)-Allantoin + carbon dioxide  (cytosol)

3. 2-oxo-4-hydroxy-4-carboxy-5-ureidoimidazoline decarboxylase, EC 4.1.1.97
   5-Hydroxy-2-oxo-4-ureido-2,5-dihydro-1H-imidazole-5-carboxylate + proton -> Allantoin + carbon dioxide  (cytosol)

4. RE3352, EC 1.1.1.184
   5-Hydroxyisourate + Water <-> Allantoin + carbon dioxide  (cytosol)

5. xanthine:NAD+ oxidoreductase Purine metabolism EC:1.17.1.4
   Water + Nicotinamide adenine dinucleotide + Xanthine -> proton + Nicotinamide adenine dinucleotide - reduced + Urate  (cytosol)
   Genes: (0000000.0.peg.1465 [g739] and 0000000.0.peg.1466 [g740] and 0000000.0.peg.1467 [g741]) or (0000000.0.peg.2506 [g742] and 0000000.0.peg.2507 [g743] and 0000000.0.peg.2508 [g744]) or 0000000.0.peg.2687 [g745] or (0000000.0.peg.2697 [g746] and 0000000.0.peg.2698 [g747] and 0000000.0.peg.2699 [g748]) or (0000000.0.peg.3512 [g749] and 0000000.0.peg.3513 [g750] and 0000000.0.peg.3514 [g751]) or 0000000.0.peg.90 [g752]

Genes: 0000000.0.peg.2475, 0000000.0.peg.1465, 0000000.0.peg.1466, 0000000.0.peg.1467, 0000000.0.peg.2506, 0000000.0.peg.2507, 0000000.0.peg.2508, 0000000.0.peg.2687, 0000000.0.peg.2697, 0000000.0.peg.2698, 0000000.0.peg.2699, 0000000.0.peg.3512, 0000000.0.peg.3513, 0000000.0.peg.3514, 0000000.0.peg.90